Valine, leucine and isoleucine degradation - Acinetobacter baumannii AYE
KEGG pathway aby00280
Organism: Acinetobacter baumannii AYE (Prokaryotes > Bacteria > other Gammaproteobacteria > Acinetobacter)
Projected from a reference pathway through KEGG orthologs, so not all of it need apply to this organism.
Class: Metabolism > Amino acid metabolism

[Leucine degradation, leucine => acetoacetate + acetyl-CoA (module M00036, partly present)]
1. L-Leucine <=> 4-Methyl-2-oxopentanoate. L-Leucine + 2-Oxoglutarate <=> 4-Methyl-2-oxopentanoate + L-Glutamate (R01090, EC 2.6.1.42). Catalysed by branched-chain amino acid aminotransferase: ilvE (ABAYE0577).
2. 4-Methyl-2-oxopentanoate + Enzyme N6-(lipoyl)lysine => [Dihydrolipoyllysine-residue (2-methylpropanoyl)transferase] S-(3-methylbutanoyl)dihydrolipoyllysine. Reaction R07601 then R07602. No gene is listed for this step.
3. [Dihydrolipoyllysine-residue (2-methylpropanoyl)transferase] S-(3-methylbutanoyl)dihydrolipoyllysine => 3-Methylbutanoyl-CoA + Enzyme N6-(dihydrolipoyl)lysine. Reaction R04097. No gene is listed for this step.
4. Enzyme N6-(dihydrolipoyl)lysine => Enzyme N6-(lipoyl)lysine. Enzyme N6-(dihydrolipoyl)lysine + NAD+ <=> Enzyme N6-(lipoyl)lysine + NADH + H+ (R07618, EC 1.8.1.4). Catalysed by dihydrolipoyl dehydrogenase: ABAYE0505, lpd (ABAYE0782), acoD (ABAYE1945).
5. From the product of step 3: 3-Methylbutanoyl-CoA => 3-Methylcrotonyl-CoA. 3-Methylbutanoyl-CoA + FAD <=> 3-Methylcrotonyl-CoA + FADH2 (R04095, EC 1.3.8.4, 1.3.8.7). Catalysed by acyl-CoA dehydrogenase: ABAYE0476, ABAYE1692, ABAYE2013, hcaD (ABAYE2631); isovaleryl-CoA dehydrogenase: conserved hypothetical protein (ABAYE2288).
6. 3-Methylcrotonyl-CoA => 3-Methylglutaconyl-CoA. ATP + 3-Methylcrotonyl-CoA + HCO3- <=> ADP + Orthophosphate + 3-Methylglutaconyl-CoA (R04138, EC 6.4.1.4). Catalysed by 3-methylcrotonyl-CoA carboxylase alpha subunit: conserved hypothetical protein (ABAYE2291); 3-methylcrotonyl-CoA carboxylase beta subunit: conserved hypothetical protein (ABAYE2289).
7. 3-Methylglutaconyl-CoA <=> (S)-3-Hydroxy-3-methylglutaryl-CoA. (S)-3-Hydroxy-3-methylglutaryl-CoA <=> 3-Methylglutaconyl-CoA + H2O (R02085, EC 4.2.1.18). Catalysed by methylglutaconyl-CoA hydratase: mgh (ABAYE2290).
8. (S)-3-Hydroxy-3-methylglutaryl-CoA => Acetoacetate. (S)-3-Hydroxy-3-methylglutaryl-CoA <=> Acetyl-CoA + Acetoacetate (R01360, EC 4.1.3.4). Catalysed by hydroxymethylglutaryl-CoA lyase: ABAYE2292, ABAYE2344.

[Further reactions]
- Propanoyl-CoA => (S)-Methylmalonyl-CoA. ATP + Propanoyl-CoA + HCO3- <=> ADP + Orthophosphate + (S)-Methylmalonyl-CoA (R01859, EC 6.4.1.3). Catalysed by acetyl-CoA/propionyl-CoA/long-chain acyl-CoA carboxylase, biotin carboxylase, biotin carboxyl carrier protein: bccA (ABAYE2438).
- (S)-2-Methylbutanoyl-CoA => 2-Methylbut-2-enoyl-CoA. (S)-2-Methylbutanoyl-CoA + Acceptor <=> 2-Methylbut-2-enoyl-CoA + Reduced acceptor (R03172, EC 1.3.8.1, 1.3.8.7). Catalysed by butyryl-CoA dehydrogenase: ABAYE3765; acyl-CoA dehydrogenase: ABAYE0476, ABAYE1692, ABAYE2013, hcaD.
- 2-Methylbut-2-enoyl-CoA => (2S,3S)-3-Hydroxy-2-methylbutanoyl-CoA. (2S,3S)-3-Hydroxy-2-methylbutanoyl-CoA <=> 2-Methylbut-2-enoyl-CoA + H2O (R04204, EC 4.2.1.17). Catalysed by enoyl-CoA hydratase: dcaE (ABAYE2304), paaF (ABAYE2370), ABAYE3764; 3-hydroxyacyl-CoA dehydrogenase / enoyl-CoA hydratase / 3-hydroxybutyryl-CoA epimerase: ABAYE0628; 3-hydroxyacyl-CoA dehydrogenase / enoyl-CoA hydratase / 3-hydroxybutyryl-CoA epimerase / enoyl-CoA isomerase: fadB (ABAYE3470).
- (2S,3S)-3-Hydroxy-2-methylbutanoyl-CoA <=> 2-Methylacetoacetyl-CoA. (2S,3S)-3-Hydroxy-2-methylbutanoyl-CoA + NAD+ <=> 2-Methylacetoacetyl-CoA + NADH + H+ (R04203, EC 1.1.1.35). Catalysed by 3-hydroxyacyl-CoA dehydrogenase / enoyl-CoA hydratase / 3-hydroxybutyryl-CoA epimerase: ABAYE0628; 3-hydroxyacyl-CoA dehydrogenase / enoyl-CoA hydratase / 3-hydroxybutyryl-CoA epimerase / enoyl-CoA isomerase: fadB.
- 2-Methylacetoacetyl-CoA => Propanoyl-CoA + Acetyl-CoA. Propanoyl-CoA + Acetyl-CoA <=> CoA + 2-Methylacetoacetyl-CoA (R00927, EC 2.3.1.16). Catalysed by acetyl-CoA acyltransferase: fadA (ABAYE3471).
- Acetyl-CoA <=> Acetoacetyl-CoA. 2 Acetyl-CoA <=> CoA + Acetoacetyl-CoA (R00238, EC 2.3.1.16, 2.3.1.9). Catalysed by acetyl-CoA C-acetyltransferase: putative thiolase (ABAYE0629), ABAYE0638, ABAYE1513, ABAYE1916; acetyl-CoA acyltransferase: fadA.
- 2-Methylpropanoyl-CoA => 2-Methylprop-2-enoyl-CoA. 2-Methylpropanoyl-CoA + Acceptor <=> 2-Methylprop-2-enoyl-CoA + Reduced acceptor (R02661, EC 1.3.8.1, 1.3.8.7). Catalysed by butyryl-CoA dehydrogenase: ABAYE3765; acyl-CoA dehydrogenase: ABAYE0476, ABAYE1692, ABAYE2013, hcaD.
- 2-Methylprop-2-enoyl-CoA => (S)-3-Hydroxyisobutyryl-CoA. 2-Methylprop-2-enoyl-CoA + H2O <=> (S)-3-Hydroxyisobutyryl-CoA (R04224, EC 4.2.1.17). Catalysed by enoyl-CoA hydratase: dcaE, paaF, ABAYE3764; 3-hydroxyacyl-CoA dehydrogenase / enoyl-CoA hydratase / 3-hydroxybutyryl-CoA epimerase: ABAYE0628; 3-hydroxyacyl-CoA dehydrogenase / enoyl-CoA hydratase / 3-hydroxybutyryl-CoA epimerase / enoyl-CoA isomerase: fadB.
- (S)-3-Hydroxyisobutyrate <=> (S)-Methylmalonate semialdehyde. (S)-3-Hydroxyisobutyrate + NAD+ <=> (S)-Methylmalonate semialdehyde + NADH + H+ (R05066, EC 1.1.1.31). Catalysed by 3-hydroxyisobutyrate dehydrogenase: mmsB (ABAYE3767).
- (S)-Methylmalonate semialdehyde => Methylmalonate. (S)-Methylmalonate semialdehyde + NAD+ + H2O <=> Methylmalonate + NADH + H+ (R03869, EC 1.2.1.3). Catalysed by aldehyde dehydrogenase (NAD+): putative aldehyde dehydrogenase (ABAYE1066).
- 3-Methylcrotonyl-CoA <=> 3-Hydroxyisovaleryl-CoA. 3-Hydroxyisovaleryl-CoA <=> 3-Methylcrotonyl-CoA + H2O (R04137, EC 4.2.1.17). Catalysed by enoyl-CoA hydratase: dcaE, paaF, ABAYE3764; 3-hydroxyacyl-CoA dehydrogenase / enoyl-CoA hydratase / 3-hydroxybutyryl-CoA epimerase: ABAYE0628; 3-hydroxyacyl-CoA dehydrogenase / enoyl-CoA hydratase / 3-hydroxybutyryl-CoA epimerase / enoyl-CoA isomerase: fadB.
- Acetoacetate <=> Acetoacetyl-CoA. Succinyl-CoA + Acetoacetate <=> Succinate + Acetoacetyl-CoA (R00410, EC 2.8.3.5). Catalysed by 3-oxoacid CoA-transferase subunit A: atoD (ABAYE1913); 3-oxoacid CoA-transferase subunit B: atoA (ABAYE1914).
- L-Valine <=> 3-Methyl-2-oxobutanoic acid. L-Valine + 2-Oxoglutarate <=> 3-Methyl-2-oxobutanoic acid + L-Glutamate (R01214, EC 2.6.1.42). Catalysed by branched-chain amino acid aminotransferase: ilvE.
- 2-Methyl-3-oxopropanoate => Propanoyl-CoA. 2-Methyl-3-oxopropanoate + CoA + NAD+ <=> Propanoyl-CoA + CO2 + NADH + H+ (R00922, EC 1.2.1.27). Catalysed by malonate-semialdehyde dehydrogenase (acetylating) / methylmalonate-semialdehyde dehydrogenase: ABAYE1296, mmsA (ABAYE3768).
- L-Isoleucine <=> (S)-3-Methyl-2-oxopentanoic acid. L-Isoleucine + 2-Oxoglutarate <=> (S)-3-Methyl-2-oxopentanoic acid + L-Glutamate (R02199, EC 2.6.1.42). Catalysed by branched-chain amino acid aminotransferase: ilvE.
- L-3-Aminoisobutanoate <=> (S)-Methylmalonate semialdehyde. L-Alanine + (S)-Methylmalonate semialdehyde <=> Pyruvate + L-3-Aminoisobutanoate (R04187, EC 2.6.1.18). Catalysed by beta-alanine--pyruvate transaminase: ABAYE1295.
